Pathway: Phenylalanine, tyrosine and tryptophan biosynthesis - Acinetobacter sp. TTH0-4
KEGG pathway att00400
Organism: Acinetobacter sp. TTH0-4 (Prokaryotes > Bacteria > other Gammaproteobacteria > Acinetobacter)
Projected from a reference pathway through KEGG orthologs, so not all of it need apply to this organism.
Only part of this genome's gene assignments is listed here.
Class: Metabolism > Amino acid metabolism

[Shikimate pathway, phosphoenolpyruvate + erythrose-4P => chorismate (module M00022, complete in this genome)]
Step 1: Phosphoenolpyruvate + D-Erythrose 4-phosphate => 2-Dehydro-3-deoxy-D-arabino-heptonate 7-phosphate. Phosphoenolpyruvate + D-Erythrose 4-phosphate + H2O <=> 2-Dehydro-3-deoxy-D-arabino-heptonate 7-phosphate + Orthophosphate (R01826, EC 2.5.1.54). Catalysed by 3-deoxy-7-phosphoheptulonate synthase: AMQ28_00255, AMQ28_00465.
Step 2: 2-Dehydro-3-deoxy-D-arabino-heptonate 7-phosphate => 3-Dehydroquinate. 2-Dehydro-3-deoxy-D-arabino-heptonate 7-phosphate <=> 3-Dehydroquinate + Orthophosphate (R03083, EC 4.2.3.4). Catalysed by 3-dehydroquinate synthase: AMQ28_09750.
Step 3: 3-Dehydroquinate <=> 3-Dehydroshikimate. 3-Dehydroquinate <=> 3-Dehydroshikimate + H2O (R03084, EC 4.2.1.10). Catalysed by 3-dehydroquinate dehydratase II: AMQ28_01065.
Step 4: 3-Dehydroshikimate <=> Shikimate. Shikimate + NADP+ <=> 3-Dehydroshikimate + NADPH + H+ (R02413, EC 1.1.1.25). Catalysed by shikimate dehydrogenase: AMQ28_10040.
Step 5: Shikimate => Shikimate 3-phosphate. ATP + Shikimate <=> ADP + Shikimate 3-phosphate (R02412, EC 2.7.1.71). Catalysed by shikimate kinase: aroK (AMQ28_09745).
Step 6: Shikimate 3-phosphate <=> 5-O-(1-Carboxyvinyl)-3-phosphoshikimate. Phosphoenolpyruvate + Shikimate 3-phosphate <=> Orthophosphate + 5-O-(1-Carboxyvinyl)-3-phosphoshikimate (R03460, EC 2.5.1.19). Catalysed by cyclohexadieny/prephenate dehydrogenase / 3-phosphoshikimate 1-carboxyvinyltransferase: AMQ28_02475.
Step 7: 5-O-(1-Carboxyvinyl)-3-phosphoshikimate => Chorismate. 5-O-(1-Carboxyvinyl)-3-phosphoshikimate <=> Chorismate + Orthophosphate (R01714, EC 4.2.3.5). Catalysed by chorismate synthase: AMQ28_00235.

[Tryptophan biosynthesis, chorismate => tryptophan (module M00023, complete in this genome)]
Step 1: Chorismate => Anthranilate. Chorismate + Ammonia <=> Anthranilate + Pyruvate + H2O (R00985, EC 4.1.3.27). Catalysed by anthranilate synthase component I: AMQ28_09365; anthranilate synthase component II: AMQ28_12755. Alternatively: Chorismate + L-Glutamine <=> Anthranilate + Pyruvate + L-Glutamate (R00986, EC 4.1.3.27). Catalysed by anthranilate synthase component I: AMQ28_09365; anthranilate synthase component II: AMQ28_12755.
Step 2: Anthranilate <=> N-(5-Phospho-D-ribosyl)anthranilate. N-(5-Phospho-D-ribosyl)anthranilate + Diphosphate <=> Anthranilate + 5-Phospho-alpha-D-ribose 1-diphosphate (R01073, EC 2.4.2.18). Catalysed by anthranilate phosphoribosyltransferase: trpD (AMQ28_12750).
Step 3: N-(5-Phospho-D-ribosyl)anthranilate <=> 1-(2-Carboxyphenylamino)-1-deoxy-D-ribulose 5-phosphate (R03509, EC 5.3.1.24). Catalysed by phosphoribosylanthranilate isomerase: AMQ28_11065.
Step 4: 1-(2-Carboxyphenylamino)-1-deoxy-D-ribulose 5-phosphate <=> Indoleglycerol phosphate. 1-(2-Carboxyphenylamino)-1-deoxy-D-ribulose 5-phosphate <=> Indoleglycerol phosphate + CO2 + H2O (R03508, EC 4.1.1.48). Catalysed by indole-3-glycerol phosphate synthase: AMQ28_12745.
Step 5: Indoleglycerol phosphate <=> L-Tryptophan. L-Serine + Indoleglycerol phosphate <=> L-Tryptophan + D-Glyceraldehyde 3-phosphate + H2O (R02722, EC 4.2.1.20). Catalysed by tryptophan synthase alpha chain: AMQ28_11095; tryptophan synthase beta chain: AMQ28_11070.

[Phenylalanine biosynthesis, chorismate => phenylpyruvate => phenylalanine (module M00024, complete in this genome)]
Step 1: Chorismate <=> Prephenate (R01715, EC 5.4.99.5). Catalysed by chorismate mutase / prephenate dehydratase: AMQ28_02480.
Step 2: Prephenate => Phenylpyruvate. Prephenate <=> Phenylpyruvate + H2O + CO2 (R01373, EC 4.2.1.51). Catalysed by chorismate mutase / prephenate dehydratase: AMQ28_02480.
Step 3: Phenylpyruvate <=> L-Phenylalanine. L-Phenylalanine + 2-Oxoglutarate <=> Phenylpyruvate + L-Glutamate (R00694, EC 2.6.1.1, 2.6.1.57, 2.6.1.9). Catalysed by aspartate aminotransferase: AMQ28_12850; histidinol-phosphate aminotransferase: AMQ28_05130; aromatic-amino-acid transaminase: AMQ28_00450.

[Tyrosine biosynthesis, chorismate => arogenate => tyrosine (module M00040, complete in this genome)]
Step 1: Chorismate <=> Prephenate. Reaction R01715 (AMQ28_02480), as in step 1 of module M00024.
Step 2: Prephenate => L-Arogenate. Oxaloacetate + L-Arogenate <=> L-Aspartate + Prephenate (R01731, EC 2.6.1.57). Catalysed by aromatic-amino-acid transaminase: AMQ28_00450.
Step 3: L-Arogenate => L-Tyrosine. L-Arogenate + NAD+ <=> L-Tyrosine + CO2 + NADH + H+ (R00732, EC 1.3.1.43). Catalysed by cyclohexadieny/prephenate dehydrogenase / 3-phosphoshikimate 1-carboxyvinyltransferase: AMQ28_02475.

[Tyrosine biosynthesis, chorismate => HPP => tyrosine (module M00025, partly present)]
Step 1: Chorismate <=> Prephenate. Reaction R01715 (AMQ28_02480), as in step 1 of module M00024.
Step 2: Prephenate <=> 3-(4-Hydroxyphenyl)pyruvate. Prephenate + NAD+ <=> 3-(4-Hydroxyphenyl)pyruvate + CO2 + NADH + H+ (R01728, EC 1.3.1.12). Catalysed by cyclohexadieny/prephenate dehydrogenase / 3-phosphoshikimate 1-carboxyvinyltransferase: AMQ28_02475.
Step 3: 3-(4-Hydroxyphenyl)pyruvate <=> L-Tyrosine. L-Tyrosine + 2-Oxoglutarate <=> 3-(4-Hydroxyphenyl)pyruvate + L-Glutamate (R00734, EC 2.6.1.1, 2.6.1.57, 2.6.1.9). Catalysed by aspartate aminotransferase: AMQ28_12850; histidinol-phosphate aminotransferase: AMQ28_05130; aromatic-amino-acid transaminase: AMQ28_00450.

[Further reactions]
L-Arogenate => L-Phenylalanine. L-Arogenate <=> L-Phenylalanine + H2O + CO2 (R00691, EC 4.2.1.51). Catalysed by chorismate mutase / prephenate dehydratase: AMQ28_02480.
Indoleglycerol phosphate <=> Indole. Indoleglycerol phosphate <=> Indole + D-Glyceraldehyde 3-phosphate (R02340, EC 4.2.1.20). Catalysed by tryptophan synthase alpha chain: AMQ28_11095; tryptophan synthase beta chain: AMQ28_11070.
Indole => L-Tryptophan. L-Serine + Indole <=> L-Tryptophan + H2O (R00674, EC 4.2.1.20). Catalysed by tryptophan synthase alpha chain: AMQ28_11095; tryptophan synthase beta chain: AMQ28_11070.

[Modules complete in this genome]
Shikimate pathway, phosphoenolpyruvate + erythrose-4P => chorismate (M00022)
Tryptophan biosynthesis, chorismate => tryptophan (M00023)
Phenylalanine biosynthesis, chorismate => phenylpyruvate => phenylalanine (M00024)
Tyrosine biosynthesis, chorismate => arogenate => tyrosine (M00040)
